One subsystem of Latilactobacillus_curvatus_ELA204029_testmultiplegenomes (TheMEMOLab/SalmonMicrobialGenomeAtlas_SMGA), a genome-scale metabolic model of Latilactobacillus curvatus: 9 reactions and 5 genes.

1. NAD Kinase, EC 2.7.1.23
   ATP + NAD+ → ADP + H+ + NADP+  (cytosol)
   Genes: Latilactobacillus_curvatus_ELA204029__testmultiplegenomes.RAST.CDS.1089

2. NAD kinase (dTTP), EC 2.7.1.23
   dTTP + NAD+ → dTDP + H+ + NADP+  (cytosol)
   Genes: Latilactobacillus_curvatus_ELA204029__testmultiplegenomes.RAST.CDS.1089

3. nicotinamide-nucleotide adenylyltransferase, EC 2.7.7.1, 2.7.7.18
   ATP + H+ + NMN → NAD+ + Diphosphate  (cytosol)
   Genes: Latilactobacillus_curvatus_ELA204029__testmultiplegenomes.RAST.CDS.782

4. nicotinamidase, EC 3.5.1.19
   H2O + Nicotinamide → Nicotinate + Ammonium  (cytosol)
   Genes: Latilactobacillus_curvatus_ELA204029__testmultiplegenomes.RAST.CDS.1366

5. nicotinic acid mononucleotide pyrophosphorylase, EC 6.3.4.21
   ATP + H2O + Nicotinate + 5-Phospho-alpha-D-ribose 1-diphosphate → ADP + Nicotinate D-ribonucleotide + phosphate + Diphosphate  (cytosol)
   Genes: Latilactobacillus_curvatus_ELA204029__testmultiplegenomes.RAST.CDS.1553

6. Nicotinate-Nucleotide Adenylyltransferase, EC 2.7.7.1, 2.7.7.18
   ATP + H+ + Nicotinate D-ribonucleotide → Deamino-NAD+ + Diphosphate  (cytosol)
   Genes: Latilactobacillus_curvatus_ELA204029__testmultiplegenomes.RAST.CDS.782

7. NAD synthase (nh3), EC 6.3.1.5, 6.3.5.1
   ATP + Deamino-NAD+ + Ammonium → AMP + H+ + NAD+ + Diphosphate  (cytosol)
   Genes: Latilactobacillus_curvatus_ELA204029__testmultiplegenomes.RAST.CDS.1552

8. Nicotinate-nucleotide dimethylbenzimidazole phosphoribosyltransferase, EC 2.4.2.21
   5,6-Dimethylbenzimidazole + Nicotinate D-ribonucleotide → N1-(5-Phospho-alpha-D-ribosyl)-5,6-dimethylbenzimidazole + H+ + Nicotinate  (cytosol)

9. NAPRTase, EC 2.4.2.11
   H+ + Nicotinate + 5-Phospho-alpha-D-ribose 1-diphosphate → Nicotinate D-ribonucleotide + Diphosphate  (cytosol)
   Genes: Latilactobacillus_curvatus_ELA204029__testmultiplegenomes.RAST.CDS.1553

Genes: Latilactobacillus_curvatus_ELA204029__testmultiplegenomes.RAST.CDS.1089, Latilactobacillus_curvatus_ELA204029__testmultiplegenomes.RAST.CDS.1552, Latilactobacillus_curvatus_ELA204029__testmultiplegenomes.RAST.CDS.1553, Latilactobacillus_curvatus_ELA204029__testmultiplegenomes.RAST.CDS.782, Latilactobacillus_curvatus_ELA204029__testmultiplegenomes.RAST.CDS.1366

Subsystem: NAD metabolism